BC (cumbof/muODE): L-tyrosine biosynthesis II
Organism: an organism or community that the file does not name
3 reactions and 3 genes.

1. Chorismate pyruvatemutase (rxn01256_c0), EC 5.4.99.5
   Chorismate => Prephenate  (cytosol)
   Genes: CP022412_2_1243

2. L-arogenate:2-oxoglutarate aminotransferase (rxn01270_c0), EC 2.6.1.1, 2.6.1.57, 2.6.1.27
   Oxaloacetate + Pretyrosine <=> L-Aspartate + Prephenate  (cytosol)
   Genes: CP022412_2_170 or CP022412_2_2498

3. L-arogenate:2-oxoglutarate aminotransferase (rxn05036_c0), EC 2.6.1.79
   2-Oxoglutarate + Pretyrosine <=> L-Glutamate + Prephenate  (cytosol)
   Genes: CP022412_2_170